Lysine biosynthesis - Bacillus sp. A260
KEGG pathway baaz00300
Organism: Bacillus sp. A260 (Prokaryotes > Bacteria > Bacilli > Bacillus)
Derived from the reference map by orthology, which does not show that the pathway is active here.
Only part of this genome's gene assignments is listed here.
Class: Metabolism > Amino acid metabolism

Lysine biosynthesis, acetyl-DAP pathway, aspartate => lysine (module M00525, complete in this genome)
1. L-Aspartate => 4-Phospho-L-aspartate. ATP + L-Aspartate <=> ADP + 4-Phospho-L-aspartate (R00480, EC 2.7.2.4). Catalysed by aspartate kinase: dapG (GD442_18005).
2. 4-Phospho-L-aspartate => L-Aspartate 4-semialdehyde. Reaction R02291.
3. L-Aspartate 4-semialdehyde => (2S,4S)-4-Hydroxy-2,3,4,5-tetrahydrodipicolinate. Reaction R10147.
4. (2S,4S)-4-Hydroxy-2,3,4,5-tetrahydrodipicolinate => 2,3,4,5-Tetrahydrodipicolinate. 2,3,4,5-Tetrahydrodipicolinate + NAD+ + H2O <=> (2S,4S)-4-Hydroxy-2,3,4,5-tetrahydrodipicolinate + NADH + H+ (R04198, EC 1.17.1.8). Catalysed by 4-hydroxy-tetrahydrodipicolinate reductase: dapB (GD442_07480). Alternatively: 2,3,4,5-Tetrahydrodipicolinate + NADP+ + H2O <=> (2S,4S)-4-Hydroxy-2,3,4,5-tetrahydrodipicolinate + NADPH + H+ (R04199, EC 1.17.1.8). Catalysed by 4-hydroxy-tetrahydrodipicolinate reductase: dapB.
5. 2,3,4,5-Tetrahydrodipicolinate => N-Acetyl-L-2-amino-6-oxopimelate. 2,3,4,5-Tetrahydrodipicolinate + Acetyl-CoA + H2O <=> N-Acetyl-L-2-amino-6-oxopimelate + CoA (R04364, EC 2.3.1.89). Catalysed by tetrahydrodipicolinate N-acetyltransferase: dapD (GD442_19175).
6. N-Acetyl-L-2-amino-6-oxopimelate => N6-Acetyl-LL-2,6-diaminoheptanedioate. Reaction R04467.
7. N6-Acetyl-LL-2,6-diaminoheptanedioate <=> LL-2,6-Diaminoheptanedioate. Reaction R02733.
8. LL-2,6-Diaminoheptanedioate <=> meso-2,6-Diaminoheptanedioate (R02735, EC 5.1.1.7). Catalysed by diaminopimelate epimerase: dapF (GD442_24250).
9. meso-2,6-Diaminoheptanedioate => L-Lysine. meso-2,6-Diaminoheptanedioate <=> L-Lysine + CO2 (R00451, EC 4.1.1.20). Catalysed by diaminopimelate decarboxylase: lysA (GD442_06930).

Further reactions
- N-Succinyl-LL-2,6-diaminoheptanedioate => LL-2,6-Diaminoheptanedioate. N-Succinyl-LL-2,6-diaminoheptanedioate + H2O <=> Succinate + LL-2,6-Diaminoheptanedioate (R02734, EC 3.5.1.18). Catalysed by succinyl-diaminopimelate desuccinylase: pepV (GD442_23095).
- meso-2,6-Diaminoheptanedioate => UDP-N-acetylmuramoyl-L-alanyl-gamma-D-glutamyl-meso-2,6-diaminopimelate. ATP + UDP-N-acetylmuramoyl-L-alanyl-D-glutamate + meso-2,6-Diaminoheptanedioate <=> ADP + Orthophosphate + UDP-N-acetylmuramoyl-L-alanyl-gamma-D-glutamyl-meso-2,6-diaminopimelate (R02788, EC 6.3.2.13). Catalysed by UDP-N-acetylmuramoyl-L-alanyl-D-glutamate--2,6-diaminopimelate ligase: murE (GD442_18830).
- UDP-N-acetylmuramoyl-L-alanyl-gamma-D-glutamyl-meso-2,6-diaminopimelate => UDP-N-acetylmuramoyl-L-alanyl-D-glutamyl-6-carboxy-L-lysyl-D-alanyl-D-alanine. ATP + UDP-N-acetylmuramoyl-L-alanyl-gamma-D-glutamyl-meso-2,6-diaminopimelate + D-Alanyl-D-alanine <=> ADP + Orthophosphate + UDP-N-acetylmuramoyl-L-alanyl-D-glutamyl-6-carboxy-L-lysyl-D-alanyl-D-alanine (R04617, EC 6.3.2.10). Catalysed by UDP-N-acetylmuramoyl-tripeptide--D-alanyl-D-alanine ligase: murF (GD442_01300).

Modules complete in this genome
- Lysine biosynthesis, DAP aminotransferase pathway, aspartate => lysine (M00527)
- Lysine biosynthesis, acetyl-DAP pathway, aspartate => lysine (M00525)
